R_intestinalis_L182 (cumbof/muODE): 4-aminobutanoate degradation V
Organism: an organism or community that the file does not name
4 reactions and 4 genes.

reaction | equation | compartment | EC | gene rule | PMID
rxn00182_c0: L-Glutamate:NAD+ oxidoreductase (deaminating) | H2O + NAD + L-Glutamate <-> H+ + NH3 + 2-Oxoglutarate + NADH | cytosol | 1.4.1.3 | LR027880_1_326 | -
rxn90001_c0: Butyryl-CoA dehydrogenase (Etf complex) | 2 NADH + Crotonyl-CoA + 2 Oxidizedferredoxin -> 2 NAD + Butyryl-CoA + 2 Reducedferredoxin | cytosol | 1.3.1.109 | LR027880_1_616 or LR027880_1_617 | -
rxn00875_c0: Butanoyl-CoA:acetate CoA-transferase | Acetate + Butyryl-CoA <-> Acetyl-CoA + Butyrate | cytosol | 2.8.3.8 | - | -
rxn03641_c0: acetyl-CoA: 4-hydroxybutanoate CoA transferase | Acetyl-CoA + 4-Hydroxybutanoate -> Acetate + 4-Hydroxybutyryl-CoA | cytosol | 2.8.3.- | LR027880_1_397 | -